One subsystem of output_orthofinder_from_IAI1 (PaulineGHG/aucomana), a genome-scale metabolic model of an organism or community that the file does not name: 3 reactions and 2 genes.

reaction | equation | compartment | EC | gene rule | PMID
luteolin triglucoronide β-glucuronidase | luteolin 7-O-[β-D-glucosyluronate-(1,2)-β-D-glucosiduronate]-4'-O-β-D-glucosiduronate + H2O → luteolin 7-O-β-D-diglucuronide + β-D-glucuronate | cytosol | - | LF82_2368 | -
luteolin-7-O-diglucuronide peroxidase | 2 luteolin 7-O-β-D-diglucuronide + hydrogen peroxide → 2 a radical of luteolin-7-O-diglucuronide + 2 H2O | cytosol | - | LF82_0209 | -
luteolin monoglucuronide β-glucuronidase | luteolin 7-O-β-D-glucuronide + H2O → luteolin + β-D-glucuronate + H+ | cytosol | - | LF82_2368 | -

Subsystem: luteolin triglucuronide degradation